One subsystem of Ps_carveme (anteakorade/fuso), a genome-scale metabolic model of an organism or community that the file does not name: 3 reactions and 3 genes.
The model file names no subsystems; reactions are grouped by the subsystem or pathway that their identifiers have in BiGG, VMH, KEGG or MetaCyc, so a group may be only a fragment of its pathway.

- Adenosyl cobinamide + GTP <=> Adenosyl cobinamide phosphate + GDP + H+ in the cytosol. GDOCBIK, encoded by WP_007789099.1.
- S-Adenosyl-L-methionine + 7 H+ + Uroporphyrinogen III => S-Adenosyl-L-homocysteine + Precorrin-1 in the cytosol. SAMU3, encoded by EFM64071_1 or EFM64075_1.
- S-Adenosyl-L-methionine + Precorrin-1 => S-Adenosyl-L-homocysteine + Dihydrosirohydrochlorin + 8 H+ in the cytosol. ALMPC, encoded by EFM64075_1.

Genes: EFM64075_1, WP_007789099.1, EFM64071_1

Subsystem: Vitamin B12 and protoheme metabolism